1496.3078.PATRIC.KEGGprot.bhi (csbl/cdifficile_diet_interactions): Glycerophospholipid metabolism
Organism: an organism or community that the file does not name
13 reactions and 17 genes.
The model file names no subsystems; reactions are grouped by the subsystem or pathway that their identifiers have in BiGG, VMH, KEGG or MetaCyc, so a group may be only a fragment of its pathway.
Identifiers like cdf:CD630_16660 are KEGG genes, often of other species, which seem to stand in for this genome's matching genes.

- Glycerophosphoethanolamine + H2O => Aminoethanol + H+ + Glycerol-3-phosphate in the cytosol. Glycerophosphodiester phosphodiesterase (Glycerophosphoethanolamine) (EC 3.1.4.2, 3.1.4.46), encoded by cdf:CD630_16660 or cdf:CD630_14020 or mana:MAMMFC1_04217 or bcf:bcf_13095.
- Glycerol-3-phosphate + CDP-diacylglycerol <=> Phosphatidylglycerophosphate + CMP + H+ in the cytosol. CDPdiacylglycerol:sn-glycerol-3-phosphate 3-phosphatidyltransferase (EC 2.7.8.5), encoded by cdf:CD630_13270.
- H2O + Phosphatidylglycerophosphate <=> Phosphate + Phosphatidylglycerol in the cytosol. Phosphatidylglycerophosphate phosphohydrolase (EC 3.1.3.27), encoded by pib:BBD41_25135.
- 2 Phosphatidylglycerol <=> Glycerol + Cardiolipin in the cytosol. cardiolipin synthase (EC 2.7.8.-), encoded by cdf:CD630_34040 or cdc:CD196_0205 or xph:XppCFBP6546_13635 or caba:SBC2_45820 or anr:Ana3638_18280.
- CDP-diacylglycerol + Phosphatidylglycerol <=> Cardiolipin + CMP + H+ in the cytosol. Cdp-Diacylglycerol:Phosphatidylglycerol 3-Phosphatidyltransferase (EC 2.7.8.-), encoded by cdc:CD196_0441.
- NAD + Glycerol-3-phosphate <=> NADH + H+ + Glycerone-phosphate in the cytosol. 1.1.1.8-RXN (EC 1.1.1.94), encoded by pdc:CDIF630_02884.
- NADP + Glycerol-3-phosphate <=> NADPH + H+ + Glycerone-phosphate in the cytosol. Glycerol-3-Phosphate Dehydrogenase (Nad(P)+)-(Nadp) (EC 1.1.1.94), encoded by pdc:CDIF630_02884.
- CTP + Glycerol-3-phosphate <=> CDPglycerol + PPi in the cytosol. CTP:sn-glycerol-3-phosphate cytidylyltransferase (EC 2.7.7.39), no gene assigned.
- H2O + Phosphatidylethanolamine <=> H+ + Aminoethanol + 1,2-diacyl-sn-glycerol 3-phosphate in the cytosol. Phosphatidylethanolamine phosphatidohydrolase (EC 3.1.4.4), encoded by dex:HWD60_04795.
- Lecithin + H2O <=> H+ + Choline + 1,2-diacyl-sn-glycerol 3-phosphate in the cytosol. Phosphatidylcholine phosphatidohydrolase (EC 3.1.4.4), encoded by dex:HWD60_04795.
- CTP + 1,2-diacyl-sn-glycerol 3-phosphate <=> PPi + CDP-diacylglycerol in the cytosol. CTP:phosphatidate cytidyltransferase (EC 2.7.7.41), encoded by cdf:CD630_21350.
- Glycerophosphocholine + H2O => Choline + H+ + Glycerol-3-phosphate in the cytosol. Sn-Glycero-3-Phosphocholine Glycerophosphohydrolase (EC 3.1.4.2, 3.1.4.46), encoded by cdf:CD630_16660 or cdf:CD630_14020 or mana:MAMMFC1_04217 or bcf:bcf_13095.
- ps_BS + H+ <=> Phosphatidylethanolamine + CO2 in the cytosol. Phsophatidyl-L-serine carboxy-lyase (EC 4.1.1.65), encoded by lbj:LBJ_1632 or lbl:LBL_1850.